Bacillus_subtilis_subsp__subtilis_str__168_SEED_model (cdanielmachado/carveme_paper): Purine metabolism
Organism: Bacillus subtilis
59 reactions and 56 genes.
The model file names no subsystems; reactions are grouped by the subsystem or pathway that their identifiers have in BiGG, VMH, KEGG or MetaCyc, so a group may be only a fragment of its pathway.

- ATP + AMP + H+ ⇌ 2 ADP in the cytosol_0. ATP:AMP phosphotransferase (EC 2.7.4.3), encoded by adk.
- H+ + 5'-Phosphoribosyl-4-carboxy-5-aminoimidazole → CO2 + AIR in the cytosol_0. 1-(5-Phospho-D-ribosyl)-5-amino-4-imidazolecarboxylate carboxy-lyase (EC 4.1.1.21), encoded by (purK and purE) or purK or purE.
- ATP + 5'-Phosphoribosylformylglycinamidine ⇌ ADP + Phosphate + H+ + AIR in the cytosol_0. 2 Formamido N1 5 phosphoribosylacetamidine cyclo ligase ADP forming (EC 6.3.3.1), encoded by purM or purM.
- H2O + L-Glutamine + PRPP → PPi + L-Glutamate + H+ + 5-Phosphoribosylamine in the cytosol_0. 5 phosphoribosylamine diphosphate phospho alpha D ribosyltransferase glutamate amidating (EC 2.4.2.14), encoded by purF or trpD.
- ATP + Glycine + 5-Phosphoribosylamine → ADP + Phosphate + H+ + GAR in the cytosol_0. 5-Phospho-D-ribosylamine:glycine ligase (ADP-forming) (EC 6.3.4.13), encoded by purD.
- 10-Formyltetrahydrofolate + GAR ⇌ H+ + Tetrahydrofolate + N-Formyl-GAR in the cytosol_0. 10 Formyltetrahydrofolate 5 phosphoribosylglycinamide formyltransferase (EC 2.1.2.2), encoded by purN or purN.
- 10-Formyltetrahydrofolate + AICAR ⇌ Tetrahydrofolate + FAICAR in the cytosol_0. 10 Formyltetrahydrofolate 5 phosphoribosyl 5 amino 4 imidazolecarboxamide formyltransferase (EC 2.1.2.3), encoded by purH and purH.
- H2O + IMP ⇌ FAICAR in the cytosol_0. IMP 1,2-hydrolase (decyclizing) (EC 2.1.2.3, 3.5.4.10), encoded by purH and purH.
- H2O + ATP + L-Glutamine + N-Formyl-GAR → ADP + Phosphate + L-Glutamate + H+ + 5'-Phosphoribosylformylglycinamidine in the cytosol_0. 5 Phosphoribosylformylglycinamide L glutamine amido ligase ADP forming (EC 6.3.5.3), encoded by purL and purQ and purS.
- ATP + GDP ⇌ ADP + GTP in the cytosol_0. ATP GDP phosphotransferase (EC 2.7.4.6), encoded by ndk.
- H2O + AMP → Phosphate + Adenosine in the cytosol_0. Adenosine 5'-monophosphate phosphohydrolase (EC 3.1.3.5), encoded by mncR or yfkN.
- Phosphate + Adenosine ⇌ Adenine + Ribose 1-phosphate in the cytosol_0. Adenosine phosphate alpha D ribosyltransferase (EC 2.4.2.1), encoded by pupG or deoD or ybbK.
- H2O + H+ + Adenine → NH3 + HYXN in the cytosol_0. Adenine aminohydrolase (EC 3.5.4.2), encoded by yerA or adeC.
- PRPP + HYXN → PPi + H+ + IMP in the cytosol_0. IMP diphosphate phospho D ribosyltransferase (EC 2.4.2.8), encoded by hprT.
- GTP + L-Aspartate + IMP → Phosphate + GDP + 2 H+ + Adenylosuccinate in the cytosol_0. IMP:L-aspartate ligase (GDP-forming) (EC 6.3.4.4), encoded by purA.
- Adenylosuccinate ⇌ AMP + Fumarate in the cytosol_0. N6 1 2 dicarboxyethylAMP AMP lyase fumarate forming (EC 4.3.2.2), encoded by purB or purB.
- SAICAR ⇌ H+ + Fumarate + AICAR in the cytosol_0. 1 5 Phosphoribosyl 5 amino 4 N succinocarboxamide imidazole AMP lyase (EC 4.3.2.2), encoded by purB or purB.
- H2O + IMP → Phosphate + Inosine in the cytosol_0. Inosine 5'-monophosphate phosphohydrolase (EC 3.1.3.5, 3.1.3.99), encoded by yfkN or mncR.
- Phosphate + Inosine ⇌ HYXN + Ribose 1-phosphate in the cytosol_0. inosine phosphate alpha D ribosyltransferase (EC 2.4.2.1, 2.4.2.15), encoded by pupG or deoD or ybbK.
- H2O + NAD + HYXN ⇌ NADH + H+ + XAN in the cytosol_0. hypoxanthine NAD plus oxidoreductase (EC 1.17.1.4), encoded by pucD or pucC or pucE.
- H2O + NAD + XAN → NADH + H+ + Urate in the cytosol_0. xanthine:NAD+ oxidoreductase (EC 1.1.1.204, 1.17.1.4), encoded by pucE and pucD and pucC.
- Phosphate + Urate-3-ribonucleoside ⇌ Urate + Ribose 1-phosphate in the cytosol_0. urate 3 ribonucleoside phosphate D ribosyltransferase (EC 2.4.2.16), encoded by pdp.
- Phosphate + Guanosine ⇌ Guanine + Ribose 1-phosphate in the cytosol_0. guanosine phosphate alpha D ribosyltransferase (EC 2.4.2.1, 2.4.2.15), encoded by ybbK or deoD or pupG.
- PRPP + Guanine → PPi + H+ + GMP in the cytosol_0. GMP diphosphate 5 phospho alpha D ribosyltransferase (EC 2.4.2.22, 2.4.2.7, 2.4.2.8), encoded by hprT.
- NADPH + 2 H+ + GMP → NADP + NH3 + IMP in the cytosol_0. inosine 5 phosphate NADP plus oxidoreductase aminating (EC 1.6.6.8, 1.7.1.7), encoded by guaC.
- H2O + NAD + IMP ⇌ NADH + H+ + XMP in the cytosol_0. IMP:NAD+ oxidoreductase (EC 1.1.1.205), encoded by guaB.
- H2O + XMP → Phosphate + Xanthosine in the cytosol_0. Xanthosine 5'-phosphate phosphohydrolase (EC 3.1.3.5), encoded by yfkN or mncR.
- Phosphate + Xanthosine ⇌ XAN + Ribose 1-phosphate in the cytosol_0. Xanthosine:orthophosphate ribosyltransferase (EC 2.4.2.-, 2.4.2.1), encoded by pupG or deoD or ybbK.
- PRPP + XAN → PPi + H+ + XMP in the cytosol_0. XMP:pyrophosphate phosphoribosyltransferase (EC 2.4.2.22, 2.4.2.8), encoded by hprT or xpt.
- H2O + GMP → Phosphate + Guanosine in the cytosol_0. Guanosine 5'-monophosphate phosphohydrolase (EC 3.1.3.5), encoded by mncR or yfkN.
- ATP + H+ + GMP ⇌ ADP + GDP in the cytosol_0. ATP GMP phosphotransferase (EC 2.7.4.8), encoded by gmk or gmk.
- Phosphate + Deoxyguanosine ⇌ Guanine + deoxyribose-1-phosphate in the cytosol_0. Deoxyguanosine:orthophosphate ribosyltransferase (EC 2.4.2.1, 2.4.2.4), encoded by pupG or deoD or ybbK.
- H2O + H+ + Guanine → NH3 + XAN in the cytosol_0. Guanine aminohydrolase (EC 3.5.4.3), encoded by guaN.
- Phosphate + Deoxyadenosine ⇌ Adenine + deoxyribose-1-phosphate in the cytosol_0. Deoxyadenosine:orthophosphate ribosyltransferase (EC 2.4.2.1), encoded by pupG or deoD or ybbK.
- PRPP + Adenine → PPi + AMP + H+ in the cytosol_0. AMP diphosphate phospho D ribosyltransferase (EC 2.4.2.7, 2.4.2.8), encoded by apt.
- Phosphate + Deoxyinosine ⇌ HYXN + deoxyribose-1-phosphate in the cytosol_0. Deoxyinosine:orthophosphate ribosyltransferase (EC 2.4.2.1, 2.4.2.4), encoded by pupG or deoD or ybbK.
- ATP + Adenosine ⇌ ADP + AMP + H+ in the cytosol_0. ATP:adenosine 5'-phosphotransferase (EC 2.7.1.20, 2.7.1.74), encoded by coaE.
- ATP + L-Aspartate + 5'-Phosphoribosyl-4-carboxy-5-aminoimidazole → ADP + Phosphate + H+ + SAICAR in the cytosol_0. 1 5 Phosphoribosyl 5 amino 4 carboxyimidazole L aspartate ligase ADP forming (EC 6.3.2.6), encoded by purC or purM.
- ATP + IDP ⇌ ADP + ITP in the cytosol_0. ATP IDP phosphotransferase (EC 2.7.4.6), encoded by ndk.
- H2O + ADPribose → AMP + 2 H+ + ribose-5-phosphate in the cytosol_0. ADPribose ribophosphohydrolase (EC 3.6.1.-, 3.6.1.13, 3.6.1.21), encoded by nudF.
- ADP + trdrd → H2O + dADP + trdox in the cytosol_0. 2 Deoxyadenosine 5 diphosphate oxidized thioredoxin 2 oxidoreductase (EC 1.17.4.1), encoded by (nrdFB or nrdF) and (nrdEB or nrdE) and (nrdI or nrdIB).
- ATP + H+ + dAMP ⇌ ADP + dADP in the cytosol_0. ATP dAMP phosphotransferase (EC 2.7.4.11, 2.7.4.3), encoded by adk.
- ATP + dADP ⇌ ADP + dATP in the cytosol_0. ATP dADP phosphotransferase (EC 2.7.4.6), encoded by ndk.
- ATP + Sulfate ⇌ PPi + APS in the cytosol_0. ATP:sulfate adenylyltransferase (EC 2.7.7.4), encoded by yitA or sat.
- ATP + APS ⇌ ADP + 3-phosphoadenylylsulfate + H+ in the cytosol_0. ATP:adenylylsulfate 3'-phosphotransferase (EC 2.7.1.25), encoded by cysC or yisZ.
- ATP + GTP ⇌ AMP + 2 H+ + Guanosine 5'-triphosphate,3'-diphosphate in the cytosol_0. ATP GTP 3 diphosphotransferase (EC 2.7.6.5), encoded by rsh or (relP or relQ).
- ATP → PPi + H+ + cAMP in the cytosol_0. ATP diphosphate lyase cyclizing 3 5 cyclic AMP forming (EC 4.6.1.1), encoded by yjbK or yjbK.
- H2O + 2 H+ + Urea → CO2 + 2 NH3 in the cytosol_0. Urea amidohydrolase (EC 3.5.1.5), encoded by ureA and ureC and ureB.
- H2O + 2',3'-Cyclic AMP → H+ + 3'-AMP in the cytosol_0. 2',3'-Cyclic AMP 3'-nucleotidohydrolase (EC 3.1.4.16), encoded by yfkN.
- H2O + 2',3'-Cyclic GMP → H+ + Gp in the cytosol_0. 2',3'-Cyclic GMP 3'-nucleotidohydrolase (EC 3.1.4.16), encoded by yfkN.
- GDP + trdrd → H2O + dGDP + trdox in the cytosol_0. 2 Deoxyguanosine 5 diphosphate oxidized thioredoxin 2 oxidoreductase (EC 1.17.4.1), encoded by (nrdI or nrdIB) and (nrdFB or nrdF) and (nrdEB or nrdE).
- ATP + H+ + dGMP ⇌ ADP + dGDP in the cytosol_0. ATP:(d)GMP phosphotransferase (EC 2.7.4.12, 2.7.4.8), encoded by gmk or gmk.
- ATP + dGDP ⇌ ADP + dGTP in the cytosol_0. ATP dGDP phosphotransferase (EC 2.7.4.6), encoded by ndk.
- H2O + 5-Hydroxyisourate → H+ + 5-Hydroxy-2-oxo-4-ureido-2,5-dihydro-1H-imidazole-5-carboxylate in the cytosol_0. 5-Hydroxyisourate amidohydrolase (EC 3.5.2.17), encoded by pyrC.
- 5-Hydroxy-2-oxo-4-ureido-2,5-dihydro-1H-imidazole-5-carboxylate → CO2 + (R)-Allantoin in the cytosol_0. rxn04457, encoded by unknown gene.
- H2O + dGMP → Phosphate + Deoxyguanosine in the cytosol_0. 2'-Deoxyguanosine 5'-monophosphate phosphohydrolase (EC 3.1.3.5), encoded by mncR or yfkN.
- ATP + Deoxyguanosine ⇌ ADP + H+ + dGMP in the cytosol_0. ATP:deoxyguanosine 5'-phosphotransferase (EC 2.7.1.113), encoded by ((dck or dgk) and (dgk or dck)) or (dck or dgk).
- ATP + Deoxyadenosine ⇌ ADP + H+ + dAMP in the cytosol_0. ATP:deoxyadenosine 5'-phosphotransferase (EC 2.7.1.76), encoded by (dck or dgk) and (dck or dgk).
- H2O + dAMP → Phosphate + Deoxyadenosine in the cytosol_0. 2'-Deoxyadenosine 5'-monophosphate phosphohydrolase (EC 3.1.3.5), encoded by mncR or yfkN.